Degradation of flavonoids - Streptococcus pneumoniae CGSP14 (serotype 14)
KEGG pathway spw00946
Organism: Streptococcus pneumoniae CGSP14 (serotype 14) (Prokaryotes > Bacteria > Bacilli > Streptococcus)
Genes are placed on KEGG's reference pathway by orthology. The organism may not use every step.
Class: Metabolism > Biosynthesis of other secondary metabolites

## Reactions
  Daidzin => Daidzein. Daidzin + H2O <=> Daidzein + beta-D-Glucose (R13051, EC 3.2.1.21). Catalysed by beta-glucosidase: SPCG_1987.
  Genistin => Genistein. Genistin + H2O <=> Genistein + beta-D-Glucose (R13052, EC 3.2.1.21). Catalysed by beta-glucosidase: SPCG_1987.
  Isoquercitrin => Quercetin. Isoquercitrin + H2O <=> Quercetin + beta-D-Glucose (R13065, EC 3.2.1.21). Catalysed by beta-glucosidase: SPCG_1987.
  Naringenin 7-O-beta-D-glucoside => Naringenin. Naringenin 7-O-beta-D-glucoside + H2O <=> Naringenin + beta-D-Glucose (R13081, EC 3.2.1.21). Catalysed by beta-glucosidase: SPCG_1987.
